NAD metabolism in Escherichia coli P0299438 9
Subsystem of AGORA2 Escherichia coli P0299438 9, a genome-scale metabolic model of Escherichia coli P0299438 9, version 2.01. It holds 18 reactions and 16 genes.

1. L-aspartate oxidase, EC 1.4.3.16
   L-aspartate + H2O + O2 => Hydrogen peroxide + Ammonium + Oxaloacetate  (cytosol)
   Genes: ECP02994389_RS13835

2. L-aspartate oxidase, EC 1.4.3.16
   L-aspartate + Fumarate => H+ + Iminoaspartate + Succinate  (cytosol)

3. quinolinate synthase, EC 4.1.99.-
   Dihydroxyacetone phosphate + Iminoaspartate => 2 H2O + phosphate + quinolinate(2-)  (cytosol)
   Genes: 1116044.3.710.peg

4. Nicotinate-Nucleotide Diphosphorylase (Carboxylating), EC 2.4.2.19
   2 H+ + 5-Phospho-alpha-D-ribose 1-diphosphate + quinolinate(2-) => CO2 + Nicotinate D-ribonucleotide + Diphosphate  (cytosol)
   Genes: 1116044.3.95.peg

5. Nicotinate-Nucleotide Adenylyltransferase, EC 2.7.7.1, 2.7.7.18
   ATP + H+ + Nicotinate D-ribonucleotide => Deamino-NAD+ + Diphosphate  (cytosol)
   Genes: 1116044.3.608_4.peg

6. NAD synthase (nh3), EC 6.3.1.5, 6.3.5.1
   ATP + Deamino-NAD+ + Ammonium => AMP + H+ + NAD+ + Diphosphate  (cytosol)
   Genes: 1116044.3.1884.peg

7. Nicotinate-nucleotide dimethylbenzimidazole phosphoribosyltransferase, EC 2.4.2.21
   5,6-Dimethylbenzimidazole + Nicotinate D-ribonucleotide => N1-(5-Phospho-alpha-D-ribosyl)-5,6-dimethylbenzimidazole + H+ + Nicotinate  (cytosol)
   Genes: ECP02994389_RS10835

8. NAPRTase, EC 2.4.2.11
   H+ + Nicotinate + 5-Phospho-alpha-D-ribose 1-diphosphate => Nicotinate D-ribonucleotide + Diphosphate  (cytosol)
   Genes: ECP02994389_RS05440

9. Nicotinate D-Ribonucleotide Phosphohydrolase, EC 3.1.3.-, 3.1.3.5
   H2O + Nicotinate D-ribonucleotide => Nicotinate D-ribonucleoside + phosphate  (cytosol)
   Genes: ECP02994389_RS02340

10. nucleotide phosphatase, EC 2.4.2.1
   H+ + Nicotinate + alpha-D-Ribose 1-phosphate <=> Nicotinate D-ribonucleoside + phosphate  (cytosol)
   Genes: ECP02994389_RS23455

11. L-aspartate oxidase, EC 1.4.3.16
   L-aspartate + O2 => Hydrogen peroxide + H+ + Iminoaspartate  (cytosol)
   Genes: 1116044.3.2713.peg

12. NAD Kinase, EC 2.7.1.23
   ATP + NAD+ => ADP + H+ + NADP+  (cytosol)
   Genes: ECP02994389_RS14045

13. NAD kinase (dTTP), EC 2.7.1.23
   dTTP + NAD+ => dTDP + H+ + NADP+  (cytosol)
   Genes: ECP02994389_RS14045

14. nicotinamide-nucleotide adenylyltransferase, EC 2.7.7.1, 2.7.7.18
   ATP + H+ + NMN => NAD+ + Diphosphate  (cytosol)
   Genes: ECP02994389_RS23485

15. NMN phosphatase, EC 3.1.3.2
   ADP + H+ + NMN => ATP + N-Ribosylnicotinamide  (cytosol)
   Genes: ECP02994389_RS23485

16. Purine-Nucleoside Phosphorylase, EC 2.4.2.-, 2.4.2.1
   phosphate + N-Ribosylnicotinamide <=> H+ + Nicotinamide + alpha-D-Ribose 1-phosphate  (cytosol)
   Genes: ECP02994389_RS23455

17. nicotinamidase, EC 3.5.1.19
   H2O + Nicotinamide => Nicotinate + Ammonium  (cytosol)
   Genes: ECP02994389_RS09800

18. NAD(P) transhydrogenase (B-specific), EC 1.6.1.1
   NAD+ + NADPH <=> NADH + NADP+  (cytosol)
   Genes: ECP02994389_RS21350 or ECP02994389_RS08930 or ECP02994389_RS08925

Genes: ECP02994389_RS13835, 1116044.3.2713.peg, ECP02994389_RS14045, 1116044.3.1884.peg, ECP02994389_RS05440, ECP02994389_RS23485, ECP02994389_RS09800, 1116044.3.608_4.peg, ECP02994389_RS10835, 1116044.3.95.peg, ECP02994389_RS23455, ECP02994389_RS02340, 1116044.3.710.peg, ECP02994389_RS21350, ECP02994389_RS08930, ECP02994389_RS08925